One subsystem of AGORA2 Escherichia coli p0305293 6, a genome-scale metabolic model of Escherichia coli p0305293 6, version 2.01: 3 reactions and 1 gene.

1. Myo-Inositol 1-Phosphatase, EC 3.1.3.25
   H2O + 1D-myo-inositol 1-phosphate(2-) -> myo-inositol + phosphate  (cytosol)
   Genes: ECP03052936_RS11170

2. Myo-Inositol 3-Phosphatase, EC 3.1.3.25
   H2O + 1D-myo-inositol 3-phosphate(2-) -> myo-inositol + phosphate  (cytosol)
   Genes: ECP03052936_RS11170

3. Myo-Inositol 4-Phosphatase, EC 3.1.3.25
   H2O + 1D-myo-inositol 4-phosphate(2-) -> myo-inositol + phosphate  (cytosol)
   Genes: ECP03052936_RS11170

Subsystem: Inositol phosphate metabolism